Fatty acid biosynthesis in Staphylococcus aureus (strain MSSA476)
Subsystem of Path2Models BMID000000141228, a genome-scale metabolic model of Staphylococcus aureus (strain MSSA476). It holds 43 reactions and 14 genes.
The model assigns no subsystems; reactions are grouped by the KEGG pathway of their KEGG reaction, so a group may be only a fragment of its pathway. Arrows are two-way because the pipeline did not curate directions.

1. R07765 (MNXR1839_i), EC 1.3.1.93
   H(+) + NADH(2-) + (2E)-Octadecenoyl-[acp] <-> Octadecanoyl-[acyl-carrier protein] + NAD(+)  (intracellular)
   Genes: SAS0880

2. Hexadecanoyl-[acyl-carrier protein]:malonyl-CoA C-acyltransferase(decarboxylating, oxoacyl- and enoyl-reducing) (MNXR1835_i), EC 1.3.1.9, 2.3.1.86
   H(+) + NADH(2-) + trans-Hexadec-2-enoyl-[acp] <-> NAD(+) + palmitoyl-[acyl-carrier protein]  (intracellular)
   Genes: SAS0880

3. R07762 (MNXR36453_i), EC 2.3.1.179, 2.3.1.199, 2.3.1.41
   CO(2) + 3-Oxostearoyl-[acp] + holo-[acyl-carrier protein] <-> carboxyacetyl-[acyl-carrier protein] + palmitoyl-[acyl-carrier protein]  (intracellular)
   Genes: SAS0854

4. Hexadecanoyl-[acyl-carrier protein:malonyl-CoA C-acyltransferase(decarboxylating, oxoacyl- and enoyl-reducing and thioester-hydrolysing) (MNXR1836_i), EC 1.3.1.10, 2.3.1.85
   H(+) + trans-Hexadec-2-enoyl-[acp] + NADPH <-> NADP(+) + palmitoyl-[acyl-carrier protein]  (intracellular)
   Genes: SAS0880

5. R07763 (MNXR192_i), EC 1.1.1.100
   H(+) + 3-Oxostearoyl-[acp] + NADPH <-> 3-Hydroxyoctadecanoyl-[acp] + NADP(+)  (intracellular)
   Genes: SAS1165 or SAS1214

6. R07764 (MNXR148_i), EC 4.2.1.134
   H2O + (2E)-Octadecenoyl-[acp] <-> 3-Hydroxyoctadecanoyl-[acp]  (intracellular)
   Genes: SAS2002

7. (3R)-3-Hydroxypalmitoyl-[acyl-carrier-protein]:NADP+ oxidoreductase (MNXR190_i), EC 1.1.1.100, 2.3.1.85, 2.3.1.86
   H(+) + 3-oxopalmitoyl-[acyl-carrier protein] + NADPH <-> (3R)-3-Hydroxypalmitoyl-[acyl-carrier protein] + NADP(+)  (intracellular)
   Genes: SAS1165 or SAS1214

8. (3R)-3-Hydroxypalmitoyl-[acyl-carrier-protein] hydro-lyase (MNXR146_i), EC 2.3.1.85, 2.3.1.86, 4.2.1.59, 4.2.1.61
   H2O + trans-Hexadec-2-enoyl-[acp] <-> (3R)-3-Hydroxypalmitoyl-[acyl-carrier protein]  (intracellular)
   Genes: SAS2002

9. (3R)-3-Hydroxytetradecanoyl-[acyl-carrier-protein]:NADP+ oxidoreductase (MNXR188_i), EC 1.1.1.100, 2.3.1.85, 2.3.1.86
   H(+) + 3-Oxotetradecanoyl-[acp] + NADPH <-> (3R)-3-Hydroxytetradecanoyl-[acyl-carrier protein] + NADP(+)  (intracellular)
   Genes: SAS1165 or SAS1214

10. (3R)-3-Hydroxypalmitoyl-[acyl-carrier-protein] hydro-lyase (MNXR144_i), EC 2.3.1.85, 2.3.1.86, 4.2.1.59, 4.2.1.61
   H2O + trans-Tetradec-2-enoyl-[acp] <-> (3R)-3-Hydroxytetradecanoyl-[acyl-carrier protein]  (intracellular)
   Genes: SAS2002

11. (3R)-3-Hydroxydodecanoyl-[acyl-carrier-protein]:NADP+ oxidoreductase (MNXR186_i), EC 1.1.1.100, 2.3.1.85, 2.3.1.86
   H(+) + 3-Oxododecanoyl-[acp] + NADPH <-> (R)-3-Hydroxydodecanoyl-[acp] + NADP(+)  (intracellular)
   Genes: SAS1165 or SAS1214

12. (3R)-3-Hydroxybutanoyl-[acyl-carrier-protein] hydro-lyase (MNXR142_i), EC 2.3.1.85, 2.3.1.86, 4.2.1.58, 4.2.1.59, 4.2.1.60, 4.2.1.61
   H2O + trans-Dodec-2-enoyl-[acp] <-> (R)-3-Hydroxydodecanoyl-[acp]  (intracellular)
   Genes: SAS2002

13. (3R)-3-Hydroxydecanoyl-[acyl-carrier-protein]:NADP+ oxidoreductase (MNXR185_i), EC 1.1.1.100, 2.3.1.85, 2.3.1.86
   H(+) + 3-Oxodecanoyl-[acp] + NADPH <-> (3R)-3-Hydroxydecanoyl-[acyl-carrier protein] + NADP(+)  (intracellular)
   Genes: SAS1165 or SAS1214

14. (3R)-3-Hydroxybutanoyl-[acyl-carrier-protein] hydro-lyase (MNXR141_i), EC 2.3.1.85, 2.3.1.86, 4.2.1.58, 4.2.1.59, 4.2.1.60, 4.2.1.61
   H2O + trans-Dec-2-enoyl-[acp] <-> (3R)-3-Hydroxydecanoyl-[acyl-carrier protein]  (intracellular)
   Genes: SAS2002

15. (3R)-3-Hydroxyoctanoyl-[acyl-carrier-protein]:NADP+ oxidoreductase (MNXR196_i), EC 1.1.1.100, 2.3.1.85, 2.3.1.86
   H(+) + 3-Oxooctanoyl-[acp] + NADPH <-> (3R)-3-Hydroxyoctanoyl-[acyl-carrier protein] + NADP(+)  (intracellular)
   Genes: SAS1165 or SAS1214

16. (3R)-3-Hydroxybutanoyl-[acyl-carrier-protein] hydro-lyase (MNXR152_i), EC 2.3.1.85, 2.3.1.86, 4.2.1.58, 4.2.1.59, 4.2.1.61
   H2O + trans-Oct-2-enoyl-[acp] <-> (3R)-3-Hydroxyoctanoyl-[acyl-carrier protein]  (intracellular)
   Genes: SAS2002

17. (3R)-3-Hydroxyhexanoyl-[acyl-carrier-protein]:NADP+ oxidoreductase (MNXR195_i), EC 1.1.1.100, 2.3.1.85, 2.3.1.86
   H(+) + 3-Oxohexanoyl-[acp] + NADPH <-> (R)-3-Hydroxyhexanoyl-[acp] + NADP(+)  (intracellular)
   Genes: SAS1165 or SAS1214

18. (3R)-3-Hydroxybutanoyl-[acyl-carrier-protein] hydro-lyase (MNXR151_i), EC 2.3.1.85, 2.3.1.86, 4.2.1.58, 4.2.1.59
   H2O + trans-Hex-2-enoyl-[acp] <-> (R)-3-Hydroxyhexanoyl-[acp]  (intracellular)
   Genes: SAS2002

19. (3R)-3-Hydroxybutanoyl-[acyl-carrier protein]:NADP+ oxidoreductase (MNXR15709_i), EC 1.1.1.100, 2.3.1.85, 2.3.1.86
   H(+) + acetoacetyl-[acyl-carrier protein] + NADPH <-> NADP(+) + (3R)-3-Hydroxybutanoyl-[acyl-carrier protein]  (intracellular)
   Genes: SAS1165 or SAS1214

20. (3R)-3-Hydroxybutanoyl-[acyl-carrier-protein] hydro-lyase (MNXR7646_i), EC 4.2.1.58, 4.2.1.59
   H2O + But-2-enoyl-[acyl-carrier protein] <-> (3R)-3-Hydroxybutanoyl-[acyl-carrier protein]  (intracellular)
   Genes: SAS2002

21. Tetradecanoyl-[acyl-carrier protein]:malonyl-CoA C-acyltransferase(decarboxylating, oxoacyl- and enoyl-reducing and thioester-hydrolysing) (MNXR1832_i), EC 1.3.1.10, 2.3.1.85
   H(+) + trans-Tetradec-2-enoyl-[acp] + NADPH <-> NADP(+) + myristoyl-[acyl-carrier protein]  (intracellular)
   Genes: SAS0880

22. Tetradecanoyl-[acyl-carrier protein]:malonyl-[acyl-carrier-protein] C-acyltransferase (decarboxylating) (MNXR36129_i), EC 2.3.1.179, 2.3.1.180, 2.3.1.41, 2.3.1.85, 2.3.1.86
   CO(2) + 3-oxopalmitoyl-[acyl-carrier protein] + holo-[acyl-carrier protein] <-> carboxyacetyl-[acyl-carrier protein] + myristoyl-[acyl-carrier protein]  (intracellular)
   Genes: SAS0854

23. Acyl-[acyl-carrier-protein]:malonyl-[acyl-carrier-protein] C-acyltransferase (decarboxylating) (MNXR36022_i), EC 2.3.1.179, 2.3.1.180, 2.3.1.41, 2.3.1.85, 2.3.1.86
   acetyl-[acyl-carrier protein] + carboxyacetyl-[acyl-carrier protein] <-> acetoacetyl-[acyl-carrier protein] + CO(2) + holo-[acyl-carrier protein]  (intracellular)
   Genes: SAS0853 or SAS0854

24. acetyl-CoA:[acyl-carrier-protein] S-acetyltransferase (MNXR35617_i), EC 2.3.1.179, 2.3.1.180, 2.3.1.38, 2.3.1.41, 2.3.1.85, 2.3.1.86
   CoA + acetyl-[acyl-carrier protein] <-> acetyl-CoA(4-) + holo-[acyl-carrier protein]  (intracellular)
   Genes: SAS0853

25. dodecanoyl-[acyl-carrier-protein]:malonyl-[acyl-carrier-protein] C-acyltransferase (decarboxylating) (MNXR54913_i), EC 2.3.1.179, 2.3.1.180, 2.3.1.41, 2.3.1.85, 2.3.1.86
   CO(2) + 3-Oxotetradecanoyl-[acp] + holo-[acyl-carrier protein] <-> carboxyacetyl-[acyl-carrier protein] + a dodecanoyl-[acp]  (intracellular)
   Genes: SAS0854

26. Dodecanoyl-[acyl-carrier protein]:malonyl-CoA C-acyltransferase(decarboxylating, oxoacyl- and enoyl-reducing) (MNXR55308_i), EC 1.3.1.9, 2.3.1.86
   H(+) + NADH(2-) + trans-Dodec-2-enoyl-[acp] <-> a dodecanoyl-[acp] + NAD(+)  (intracellular)
   Genes: SAS0880

27. Dodecanoyl-[acyl-carrier protein]: malonyl-CoA C-acyltransferase(decarboxylating, oxoacyl- and enoyl-reducing and thioester-hydrolysing) (MNXR55309_i), EC 1.3.1.10, 2.3.1.85
   H(+) + trans-Dodec-2-enoyl-[acp] + NADPH <-> NADP(+) + a dodecanoyl-[acp]  (intracellular)
   Genes: SAS0880

28. Decanoyl-[acyl-carrier protein]:malonyl-CoA C-acyltransferase(decarboxylating, oxoacyl- and enoyl-reducing and thioester-hydrolysing) (MNXR1826_i), EC 1.3.1.10, 2.3.1.85
   H(+) + trans-Dec-2-enoyl-[acp] + NADPH <-> decanoyl-[acyl-carrier protein] + NADP(+)  (intracellular)
   Genes: SAS0880

29. Decanoyl-[acyl-carrier protein]:malonyl-[acyl-carrier-protein] C-acyltransferase (decarboxylating) (MNXR36128_i), EC 2.3.1.179, 2.3.1.180, 2.3.1.41, 2.3.1.85, 2.3.1.86
   CO(2) + 3-Oxododecanoyl-[acp] + holo-[acyl-carrier protein] <-> decanoyl-[acyl-carrier protein] + carboxyacetyl-[acyl-carrier protein]  (intracellular)
   Genes: SAS0854

30. Decanoyl-[acyl-carrier protein]:malonyl-CoA C-acyltransferase(decarboxylating, oxoacyl- and enoyl-reducing) (MNXR1825_i), EC 1.3.1.9, 2.3.1.86
   H(+) + NADH(2-) + trans-Dec-2-enoyl-[acp] <-> decanoyl-[acyl-carrier protein] + NAD(+)  (intracellular)
   Genes: SAS0880

31. Tetradecanoyl-[acyl-carrier protein]:malonyl-CoA C-acyltransferase(decarboxylating, oxoacyl- and enoyl-reducing) (MNXR1831_i), EC 1.3.1.9, 2.3.1.86
   H(+) + NADH(2-) + trans-Tetradec-2-enoyl-[acp] <-> myristoyl-[acyl-carrier protein] + NAD(+)  (intracellular)
   Genes: SAS0880

32. Octanoyl-[acyl-carrier protein]:malonyl-CoA C-acyltransferase(decarboxylating, oxoacyl- and enoyl-reducing) (MNXR1847_i), EC 1.3.1.9, 2.3.1.86
   H(+) + NADH(2-) + trans-Oct-2-enoyl-[acp] <-> NAD(+) + octanoyl-[acyl-carrier protein]  (intracellular)
   Genes: SAS0880

33. Hexanoyl-[acyl-carrier protein]:malonyl-CoA C-acyltransferase(decarboxylating, oxoacyl- and enoyl-reducing) (MNXR1845_i), EC 1.3.1.9, 2.3.1.86
   H(+) + NADH(2-) + trans-Hex-2-enoyl-[acp] <-> Hexanoyl-[acp] + NAD(+)  (intracellular)
   Genes: SAS0880

34. hexanoyl-[acyl-carrier protein]:malonyl-[acyl-carrier-protein] C-acyltransferase (decarboxylating) (MNXR36126_i), EC 2.3.1.179, 2.3.1.180, 2.3.1.41, 2.3.1.85, 2.3.1.86
   CO(2) + 3-Oxooctanoyl-[acp] + holo-[acyl-carrier protein] <-> carboxyacetyl-[acyl-carrier protein] + Hexanoyl-[acp]  (intracellular)
   Genes: SAS0854

35. Hexanoyl-[acyl-carrier protein]:oxoacyl- and enoyl-reducing and thioester-hydrolysing) (MNXR1846_i), EC 1.3.1.10, 2.3.1.85
   H(+) + trans-Hex-2-enoyl-[acp] + NADPH <-> Hexanoyl-[acp] + NADP(+)  (intracellular)
   Genes: SAS0880

36. Octanoyl-[acyl-carrier protein]:malonyl-CoA C-acyltransferase(decarboxylating, oxoacyl- and enoyl-reducing and thioester-hydrolysing) (MNXR1848_i), EC 1.3.1.10, 2.3.1.85
   H(+) + trans-Oct-2-enoyl-[acp] + NADPH <-> NADP(+) + octanoyl-[acyl-carrier protein]  (intracellular)
   Genes: SAS0880

37. Butyryl-[acyl-carrier protein]:malonyl-CoA C-acyltransferase(decarboxylating, oxoacyl- and enoyl-reducing and thioester-hydrolysing) (MNXR1844_i), EC 1.3.1.10
   H(+) + But-2-enoyl-[acyl-carrier protein] + NADPH <-> Butyryl-[acp] + NADP(+)  (intracellular)
   Genes: SAS0880

38. butyryl-[acyl-carrier protein]:malonyl-[acyl-carrier-protein] C-acyltransferase (decarboxylating) (MNXR36125_i), EC 2.3.1.179, 2.3.1.180, 2.3.1.41, 2.3.1.85, 2.3.1.86
   CO(2) + 3-Oxohexanoyl-[acp] + holo-[acyl-carrier protein] <-> carboxyacetyl-[acyl-carrier protein] + Butyryl-[acp]  (intracellular)
   Genes: SAS0854

39. Butyryl-[acyl-carrier protein]:malonyl-CoA C-acyltransferase(decarboxylating, oxoacyl- and enoyl-reducing) (MNXR1843_i), EC 1.3.1.9, 2.3.1.86
   H(+) + NADH(2-) + But-2-enoyl-[acyl-carrier protein] <-> Butyryl-[acp] + NAD(+)  (intracellular)
   Genes: SAS0880

40. Octanoyl-[acyl-carrier protein]:malonyl-[acyl-carrier-protein] C-acyltransferase (decarboxylating) (MNXR36127_i), EC 2.3.1.179, 2.3.1.180, 2.3.1.41, 2.3.1.85, 2.3.1.86
   CO(2) + 3-Oxodecanoyl-[acp] + holo-[acyl-carrier protein] <-> carboxyacetyl-[acyl-carrier protein] + octanoyl-[acyl-carrier protein]  (intracellular)
   Genes: SAS0854

41. Malonyl-CoA:[acyl-carrier-protein] S-malonyltransferase (MNXR35619_i), EC 2.3.1.0, 2.3.1.39, 2.3.1.85, 2.3.1.86
   CoA + carboxyacetyl-[acyl-carrier protein] <-> malonyl-CoA(5-) + holo-[acyl-carrier protein]  (intracellular)
   Genes: SAS1164

42. Acetyl-CoA:carbon-dioxide ligase (ADP-forming) (MNXR358_i), EC 6.4.1.2
   H(+) + malonyl-CoA(5-) + ADP + phosphate <-> acetyl-CoA(4-) + ATP + bicarbonate  (intracellular)
   Genes: SAS1465 or SAS1466 or SAS1542 or SAS1543 or SAS1627 or SAS1628

43. Palmitate:CoA ligase (AMP-forming) (MNXR2003_i), EC 6.2.1.12, 6.2.1.3
   diphosphate(3-) + AMP + palmitoyl-CoA <-> palmitate + CoA + ATP  (intracellular)
   Genes: SAS0210